AGORA2 Prevotella intermedia ATCC 25611: Pentose and glucuronate interconversions
Organism: Prevotella intermedia ATCC 25611
6 reactions and 6 genes.
Reactions are grouped by the subsystem they have in other AGORA2 strains.

reaction | equation | compartment | EC | gene rule | PMID
arabinose-5-phosphate isomerase | D-ribulose 5-phosphate(2-) <=> D-Arabinose 5-phosphate | cytoplasm | 5.3.1.13 | g.207239.CDS.417 | -
L-arabinose isomerase | L-arabinose <=> L-Ribulose | cytoplasm | 5.3.1.4 | g.207239.CDS.405 | -
D ribose aldose ketose isomerase | D-ribose <=> D-ribulose | cytoplasm | - | g.207239.CDS.881 | -
L-ribulose-5-phosphate 3-epimerase | L-Ribulose 5-phosphate <=> L-Xylulose 5-phosphate | cytoplasm | - | g.207239.CDS.659 | -
UDPglucoseNAD+ oxidoreductase | H2O + 2 NAD+ + UDPglucose <=> 3 H+ + 2 NADH + UDP-D-glucuronate | cytoplasm | 1.1.1.22 | g.207239.CDS.933 | -
xylose isomerase | aldehydo-D-xylose <=> D-xylulose | cytoplasm | 5.3.1.5 | g.207239.CDS.592 | -